A KEGG organism pathway
Organism: Buteo buteo (common buzzard) (Eukaryotes > Animals > Birds > Accipitriformes)
Genes are placed on KEGG's reference pathway by orthology. The organism may not use every step.
Only part of this genome's gene assignments is listed here. (part 9 of 11)

Further reactions:
  Galactosylceramide <=> Sulfatide. Sulfatide + H2O <=> Galactosylceramide + Sulfate (R04856, EC 3.1.6.8). Catalysed by arylsulfatase A: ARSA (142029648).
  N-Acylsphingosine <=> Ceramide 1-phosphate. Ceramide 1-phosphate + H2O <=> N-Acylsphingosine + Orthophosphate (R06522, EC 3.1.3.4). Catalysed by phospholipid phosphatase: PLPP1, PLPP3, PLPP2; sphingosine-1-phosphate phosphatase 1: SGPP1; sphingosine-1-phosphate phosphotase 2: SGPP2.
  N-Acylsphingosine <=> Sphingomyelin. N-Acylsphingosine + Phosphatidylcholine <=> Sphingomyelin + 1,2-Diacyl-sn-glycerol (R08969, EC 2.7.8.27). Catalysed by sphingomyelin synthase / ceramide phosphoethanolamine synthase / phosphatidylethanolamine phospholipase C: SGMS1 (142030050), SGMS2 (142033027).
  S-(Hydroxymethyl)glutathione <=> S-Formylglutathione. S-(Hydroxymethyl)glutathione + NAD+ <=> S-Formylglutathione + NADH + H+ (R06983, EC 1.1.1.284). Catalysed by S-(hydroxymethyl)glutathione dehydrogenase / alcohol dehydrogenase: 142032580.
  S-Formylglutathione <=> Formate. S-Formylglutathione + H2O <=> Formate + Glutathione (R00527, EC 3.1.2.12). Catalysed by S-formylglutathione hydrolase: ESD (142039551).
  (GlcNAc)2 (Man)5 (Asn)1 <=> (GlcNAc)3 (Man)5 (Asn)1. UDP-N-acetyl-D-glucosamine + G00012 <=> UDP + G00013 (R05983, EC 2.4.1.101). Catalysed by alpha-1,3-mannosyl-glycoprotein beta-1,2-N-acetylglucosaminyltransferase: MGAT1 (142026246).
  (GalNAc)2 (GlcA)1 (S)2 <=> DWA-2. G12336 + H2O <=> DWA-2 + N-Acetylgalactosamine 4-sulfate (R07825, EC 3.2.1.35). Catalysed by hyaluronoglucosaminidase: HYAL4, SPAM1, 142030556, HYAL3, HYAL2, HYAL1.
  Molybdoenzyme molybdenum cofactor <=> Thio-molybdenum cofactor. Molybdoenzyme molybdenum cofactor + L-Cysteine + Reduced acceptor + H+ <=> Thio-molybdenum cofactor + L-Alanine + H2O + Acceptor (R11583, EC 2.8.1.9). Catalysed by molybdenum cofactor sulfurtransferase: MOCOS (142028842).
  Dopamine <=> 3,4-Dihydroxyphenylacetaldehyde. Dopamine + H2O + Oxygen <=> 3,4-Dihydroxyphenylacetaldehyde + Ammonia + Hydrogen peroxide (R04300, EC 1.4.3.21, 1.4.3.4). Catalysed by monoamine oxidase: 142033581, 142033995; primary-amine oxidase: 142034819, 142034820, 142034821.
  Dopamine <=> 3-Methoxytyramine. S-Adenosyl-L-methionine + Dopamine <=> S-Adenosyl-L-homocysteine + 3-Methoxytyramine (R04301, EC 2.1.1.6). Catalysed by catechol O-methyltransferase: COMT (142037283), 142041559.
  3-Methoxytyramine <=> 3-Methoxy-4-hydroxyphenylacetaldehyde. 3-Methoxytyramine + H2O + Oxygen <=> 3-Methoxy-4-hydroxyphenylacetaldehyde + Hydrogen peroxide + Ammonia (R04890, EC 1.4.3.4). Catalysed by monoamine oxidase: 142033581, 142033995.
  3-Methoxy-4-hydroxyphenylacetaldehyde <=> Homovanillate. 3-Methoxy-4-hydroxyphenylacetaldehyde + NAD+ + H2O <=> Homovanillate + NADH + H+ (R04888, EC 1.2.1.5). Catalysed by aldehyde dehydrogenase (NAD(P)+): 142040459, 142040464.
  Homovanillate <=> 3,4-Dihydroxyphenylacetate. S-Adenosyl-L-methionine + 3,4-Dihydroxyphenylacetate <=> S-Adenosyl-L-homocysteine + Homovanillate (R03304, EC 2.1.1.6). Catalysed by catechol O-methyltransferase: COMT, 142041559.
  3-Methoxy-4-hydroxyphenylacetaldehyde <=> Homovanillate. 3-Methoxy-4-hydroxyphenylacetaldehyde + NADP+ + H2O <=> Homovanillate + NADPH + H+ (R04889, EC 1.2.1.5). Catalysed by aldehyde dehydrogenase (NAD(P)+): 142040459, 142040464.
  gamma-L-Glutamyl-L-cysteine <=> 5-Oxoproline + L-Cysteine (R02743, EC 4.3.2.9). Catalysed by gamma-glutamylcyclotransferase: GGCT (142042959).
  5-Oxoproline <=> L-Glutamate. ATP + 5-Oxoproline + 2 H2O <=> ADP + Orthophosphate + L-Glutamate (R00251, EC 3.5.2.9). Catalysed by 5-oxoprolinase (ATP-hydrolysing): OPLAH (142029375).
  Propanoate <=> Propanoyl-CoA. ATP + Propanoate + CoA <=> AMP + Diphosphate + Propanoyl-CoA (R00925, EC 6.2.1.1, 6.2.1.17). Catalysed by acetyl-CoA synthetase: 142032078, ACSS1, ACSS2; propionyl-CoA synthetase: ACSS3 (142044946).
  D-Tagatose 6-phosphate <=> D-Tagatose 1,6-bisphosphate. D-Tagatose 6-phosphate + ATP <=> D-Tagatose 1,6-bisphosphate + ADP (R03236, EC 2.7.1.11). Catalysed by 6-phosphofructokinase 1: PFKL, PFKP, PFKM.
  D-Tagatose 6-phosphate <=> D-Tagatose 1,6-bisphosphate. CTP + D-Tagatose 6-phosphate <=> CDP + D-Tagatose 1,6-bisphosphate (R03237, EC 2.7.1.11). Catalysed by 6-phosphofructokinase 1: PFKL, PFKP, PFKM.
  D-Tagatose 6-phosphate <=> D-Tagatose 1,6-bisphosphate. UTP + D-Tagatose 6-phosphate <=> UDP + D-Tagatose 1,6-bisphosphate (R03238, EC 2.7.1.11). Catalysed by 6-phosphofructokinase 1: PFKL, PFKP, PFKM.
  D-Tagatose 6-phosphate <=> D-Tagatose 1,6-bisphosphate. ITP + D-Tagatose 6-phosphate <=> IDP + D-Tagatose 1,6-bisphosphate (R03239, EC 2.7.1.11). Catalysed by 6-phosphofructokinase 1: PFKL, PFKP, PFKM.
  D-myo-Inositol 1,4,5-trisphosphate <=> 1D-myo-Inositol 1,4-bisphosphate. D-myo-Inositol 1,4,5-trisphosphate + H2O <=> 1D-myo-Inositol 1,4-bisphosphate + Orthophosphate (R03394, EC 3.1.3.56). Catalysed by inositol polyphosphate 5-phosphatase INPP5J/K: INPP5K, INPP5J.
  1D-myo-Inositol 1,4-bisphosphate <=> myo-Inositol 4-phosphate. 1D-myo-Inositol 1,4-bisphosphate + H2O <=> myo-Inositol 4-phosphate + Orthophosphate (R03393, EC 3.1.3.57). Catalysed by inositol polyphosphate 1-phosphatase: INPP1.
  myo-Inositol 4-phosphate <=> myo-Inositol. myo-Inositol 4-phosphate + H2O <=> myo-Inositol + Orthophosphate (R01186, EC 3.1.3.25). Catalysed by myo-inositol-1(or 4)-monophosphatase: IMPA2, IMPA1.
  D-myo-Inositol 1,4,5-trisphosphate <=> 1D-myo-Inositol 1,3,4,5-tetrakisphosphate. 1D-myo-Inositol 1,3,4,5-tetrakisphosphate + H2O <=> D-myo-Inositol 1,4,5-trisphosphate + Orthophosphate (R03434, EC 3.1.3.62). Catalysed by multiple inositol-polyphosphate phosphatase / 2,3-bisphosphoglycerate 3-phosphatase: MINPP1.
  1D-myo-Inositol 1,3,4,5-tetrakisphosphate <=> 1D-myo-Inositol 1,3,4-trisphosphate. ATP + 1D-myo-Inositol 1,3,4-trisphosphate <=> ADP + 1D-myo-Inositol 1,3,4,5-tetrakisphosphate (R03428, EC 2.7.1.159). Catalysed by inositol-1,3,4-trisphosphate 5/6-kinase / inositol-tetrakisphosphate 1-kinase: ITPK1.
  D-myo-Inositol 1,4,5-trisphosphate <=> 1D-myo-Inositol 1,4,5,6-tetrakisphosphate. ATP + D-myo-Inositol 1,4,5-trisphosphate <=> ADP + 1D-myo-Inositol 1,4,5,6-tetrakisphosphate (R05800, EC 2.7.1.151). Catalysed by inositol-polyphosphate multikinase: IPMK.
  1D-myo-Inositol 1,4,5,6-tetrakisphosphate <=> 1D-myo-Inositol 1,3,4,5,6-pentakisphosphate. ATP + 1D-myo-Inositol 1,4,5,6-tetrakisphosphate <=> ADP + 1D-myo-Inositol 1,3,4,5,6-pentakisphosphate (R05801, EC 2.7.1.151). Catalysed by inositol-polyphosphate multikinase: IPMK.
  Putrescine <=> 4-Aminobutyraldehyde. Putrescine + Oxygen + H2O <=> 4-Aminobutyraldehyde + Ammonia + Hydrogen peroxide (R01151, EC 1.4.3.22). Catalysed by diamine oxidase: AOC1.
  4-Aminobutyraldehyde <=> 4-Aminobutanoate. 4-Aminobutyraldehyde + NADP+ + H2O <=> 4-Aminobutanoate + NADPH + H+ (R01986, EC 1.2.1.3). Catalysed by aldehyde dehydrogenase (NAD+): ALDH16A1, 142033155, 142033156, ALDH2; aldehyde dehydrogenase family 9 member A1: ALDH9A1; aldehyde dehydrogenase family 7 member A1: ALDH7A1.
  4-Aminobutyraldehyde <=> 4-Aminobutanoate. 4-Aminobutyraldehyde + NAD+ + H2O <=> 4-Aminobutanoate + NADH + H+ (R02549, EC 1.2.1.3). Catalysed by aldehyde dehydrogenase (NAD+): ALDH16A1, 142033155, 142033156, ALDH2; aldehyde dehydrogenase family 9 member A1: ALDH9A1; aldehyde dehydrogenase family 7 member A1: ALDH7A1.
  N-Methylputrescine <=> 1-Methylpyrrolinium. N-Methylputrescine + Oxygen + H+ <=> 1-Methylpyrrolinium + Hydrogen peroxide + Ammonia (R04027, EC 1.4.3.21). Catalysed by primary-amine oxidase: 142034819, 142034820, 142034821.
  Spermidine <=> Spermine. S-Adenosylmethioninamine + Spermidine <=> 5'-Methylthioadenosine + Spermine (R02869, EC 2.5.1.22). Catalysed by spermine synthase: SMS (142033533).
  5-Hydroxy-L-tryptophan <=> 5-Hydroxy-N-formylkynurenine. 5-Hydroxy-L-tryptophan + Oxygen <=> 5-Hydroxy-N-formylkynurenine (R02702, EC 1.13.11.52). Catalysed by indoleamine 2,3-dioxygenase: 142038220.
  L-Noradrenaline <=> 3,4-Dihydroxymandelaldehyde. L-Noradrenaline + H2O + Oxygen <=> 3,4-Dihydroxymandelaldehyde + Ammonia + Hydrogen peroxide (R02532, EC 1.4.3.4). Catalysed by monoamine oxidase: 142033581, 142033995.
  3,4-Dihydroxymandelaldehyde <=> L-Adrenaline. L-Adrenaline + H2O + Oxygen <=> 3,4-Dihydroxymandelaldehyde + Methylamine + Hydrogen peroxide (R02919, EC 1.4.3.4). Catalysed by monoamine oxidase: 142033581, 142033995.
  L-Adrenaline <=> L-Metanephrine. S-Adenosyl-L-methionine + L-Adrenaline <=> S-Adenosyl-L-homocysteine + L-Metanephrine (R02920, EC 2.1.1.6). Catalysed by catechol O-methyltransferase: COMT, 142041559.
  L-Metanephrine <=> 3-Methoxy-4-hydroxyphenylglycolaldehyde. L-Metanephrine + H2O + Oxygen <=> 3-Methoxy-4-hydroxyphenylglycolaldehyde + Hydrogen peroxide + Methylamine (R04894, EC 1.4.3.4). Catalysed by monoamine oxidase: 142033581, 142033995.
  3-Methoxy-4-hydroxyphenylglycolaldehyde <=> 3-Methoxy-4-hydroxymandelate. 3-Methoxy-4-hydroxyphenylglycolaldehyde + NAD+ + H2O <=> 3-Methoxy-4-hydroxymandelate + NADH + H+ (R04891, EC 1.2.1.5). Catalysed by aldehyde dehydrogenase (NAD(P)+): 142040459, 142040464.
  3-Methoxy-4-hydroxyphenylglycolaldehyde <=> 3-Methoxy-4-hydroxymandelate. 3-Methoxy-4-hydroxyphenylglycolaldehyde + NADP+ + H2O <=> 3-Methoxy-4-hydroxymandelate + NADPH + H+ (R04892, EC 1.2.1.5). Catalysed by aldehyde dehydrogenase (NAD(P)+): 142040459, 142040464.
  3,4-Dihydroxymandelaldehyde <=> 3,4-Dihydroxyphenylethyleneglycol. 3,4-Dihydroxyphenylethyleneglycol + NAD+ <=> 3,4-Dihydroxymandelaldehyde + NADH + H+ (R04880, EC 1.1.1.1). Catalysed by S-(hydroxymethyl)glutathione dehydrogenase / alcohol dehydrogenase: 142032580; alcohol dehydrogenase 1/7: 142032343, 142032347.
  3,4-Dihydroxyphenylethyleneglycol <=> 3-Methoxy-4-hydroxyphenylethyleneglycol. S-Adenosyl-L-methionine + 3,4-Dihydroxyphenylethyleneglycol <=> S-Adenosyl-L-homocysteine + 3-Methoxy-4-hydroxyphenylethyleneglycol (R04881, EC 2.1.1.6). Catalysed by catechol O-methyltransferase: COMT, 142041559.
  3,4-Dihydroxymandelaldehyde <=> 3,4-Dihydroxymandelate. 3,4-Dihydroxymandelaldehyde + NAD+ + H2O <=> 3,4-Dihydroxymandelate + NADH + H+ (R04882, EC 1.2.1.5). Catalysed by aldehyde dehydrogenase (NAD(P)+): 142040459, 142040464.
  3,4-Dihydroxymandelate <=> 3-Methoxy-4-hydroxymandelate. S-Adenosyl-L-methionine + 3,4-Dihydroxymandelate <=> S-Adenosyl-L-homocysteine + 3-Methoxy-4-hydroxymandelate (R04887, EC 2.1.1.6). Catalysed by catechol O-methyltransferase: COMT, 142041559.
  3,4-Dihydroxymandelaldehyde <=> 3,4-Dihydroxymandelate. 3,4-Dihydroxymandelaldehyde + NADP+ + H2O <=> 3,4-Dihydroxymandelate + NADPH + H+ (R04883, EC 1.2.1.5). Catalysed by aldehyde dehydrogenase (NAD(P)+): 142040459, 142040464.
  L-Noradrenaline <=> L-Normetanephrine. S-Adenosyl-L-methionine + L-Noradrenaline <=> S-Adenosyl-L-homocysteine + L-Normetanephrine (R02534, EC 2.1.1.6). Catalysed by catechol O-methyltransferase: COMT, 142041559.
  L-Normetanephrine <=> 3-Methoxy-4-hydroxyphenylglycolaldehyde. L-Normetanephrine + H2O + Oxygen <=> 3-Methoxy-4-hydroxyphenylglycolaldehyde + Ammonia + Hydrogen peroxide (R04893, EC 1.4.3.4). Catalysed by monoamine oxidase: 142033581, 142033995.
  3'-Phosphoadenylyl sulfate <=> Adenylyl sulfate. 3'-Phosphoadenylyl sulfate + H2O <=> Adenylyl sulfate + Orthophosphate (R00508, EC 3.1.3.7). Catalysed by 3'(2'), 5'-bisphosphate nucleotidase: BPNT1 (142037907); Golgi-resident PAP phosphatase: BPNT2 (142029063).
  D-Galactose <=> Galactitol. D-Galactose + NADH + H+ <=> Galactitol + NAD+ (R01093, EC 1.1.1.21). Catalysed by aldehyde reductase: 142041965, 142041969.
  D-Galactose <=> Galactitol. D-Galactose + NADPH + H+ <=> Galactitol + NADP+ (R01095, EC 1.1.1.21). Catalysed by aldehyde reductase: 142041965, 142041969.
  UDP-alpha-D-galactose <=> Lactose. UDP-alpha-D-galactose + D-Glucose <=> UDP + Lactose (R00503, EC 2.4.1.22). Catalysed by beta-1,4-galactosyltransferase 1: B4GALT1; beta-1,4-galactosyltransferase 2: B4GALT2.
  Lactose <=> alpha-D-Glucose + D-Galactose. Lactose + H2O <=> alpha-D-Glucose + D-Galactose (R01678, EC 3.2.1.108, 3.2.1.23). Catalysed by lactase-phlorizin hydrolase: LCT (142031449); beta-galactosidase: GLB1.
  Raffinose <=> Sucrose. Raffinose + H2O <=> D-Galactose + Sucrose (R01103, EC 3.2.1.22). Catalysed by alpha-galactosidase: GLA (142043197).
  Melibiose <=> D-Glucose. Melibiose + H2O <=> D-Galactose + D-Glucose (R01101, EC 3.2.1.22). Catalysed by alpha-galactosidase: GLA.
  D-Gal alpha 1->6D-Gal alpha 1->6D-Glucose <=> D-Galactose. D-Gal alpha 1->6D-Gal alpha 1->6D-Glucose + H2O <=> D-Galactose + Melibiose (R05549, EC 3.2.1.22). Catalysed by alpha-galactosidase: GLA.
  Raffinose <=> Stachyose. Stachyose + H2O <=> Raffinose + D-Galactose (R03634, EC 3.2.1.22). Catalysed by alpha-galactosidase: GLA.
  1-Alkyl-2-acylglycerol <=> 1-Alkyl-2-acylglycerophosphoethanolamine. CDP-ethanolamine + 1-Alkyl-2-acylglycerol <=> CMP + 1-Alkyl-2-acylglycerophosphoethanolamine (R06364, EC 2.7.8.1). Catalysed by ethanolaminephosphotransferase: 142029028, SELENOI; choline/ethanolamine phosphotransferase: CEPT1.
  sn-Glycerol 3-phosphate <=> Glycerone phosphate. sn-Glycerol 3-phosphate + NAD+ <=> Glycerone phosphate + NADH + H+ (R00842, EC 1.1.1.8). Catalysed by glycerol-3-phosphate dehydrogenase (NAD+): 142031426, GPD1 (142041010), GPD1L (142042794).
  sn-Glycerol 3-phosphate <=> Glycerol. ATP + Glycerol <=> ADP + sn-Glycerol 3-phosphate (R00847, EC 2.7.1.30). Catalysed by glycerol kinase: GK (142033551).
  sn-Glycerol 3-phosphate <=> Glycerone phosphate. sn-Glycerol 3-phosphate + FAD <=> Glycerone phosphate + FADH2 (R00848, EC 1.1.5.3). Catalysed by glycerol-3-phosphate dehydrogenase: GPD2 (142031513).
  Acylglycerone phosphate <=> O-Alkylglycerone phosphate. Acylglycerone phosphate + Long-chain alcohol <=> O-Alkylglycerone phosphate + Long-chain acid anion (R04311, EC 2.5.1.26). Catalysed by alkyldihydroxyacetonephosphate synthase: AGPS (142031239).
  1-Alkyl-2-acetyl-sn-glycerol <=> 2-Acetyl-1-alkyl-sn-glycero-3-phosphocholine. CDP-choline + 1-Alkyl-2-acetyl-sn-glycerol <=> CMP + 2-Acetyl-1-alkyl-sn-glycero-3-phosphocholine (R04321, EC 2.7.8.2). Catalysed by choline/ethanolamine phosphotransferase: CEPT1.
  2-Acetyl-1-alkyl-sn-glycero-3-phosphocholine <=> 1-Organyl-2-lyso-sn-glycero-3-phosphocholine. Acetyl-CoA + 1-Organyl-2-lyso-sn-glycero-3-phosphocholine <=> CoA + 2-Acetyl-1-alkyl-sn-glycero-3-phosphocholine (R03437, EC 2.3.1.67). Catalysed by lysophosphatidylcholine acyltransferase / lyso-PAF acetyltransferase: LPCAT1 (142028854), LPCAT2 (142036745).
  1-Organyl-2-lyso-sn-glycero-3-phosphocholine <=> 1-Radyl-2-acyl-sn-glycero-3-phosphocholine. Acyl-CoA + 1-Organyl-2-lyso-sn-glycero-3-phosphocholine <=> CoA + 1-Radyl-2-acyl-sn-glycero-3-phosphocholine (R03438, EC 2.3.1.23). Catalysed by lysophosphatidylcholine acyltransferase / lyso-PAF acetyltransferase: LPCAT1, LPCAT2.
  1-Organyl-2-lyso-sn-glycero-3-phosphocholine <=> 1-Radyl-2-acyl-sn-glycero-3-phosphocholine. 1-Radyl-2-acyl-sn-glycero-3-phosphocholine + H2O <=> 1-Organyl-2-lyso-sn-glycero-3-phosphocholine + Carboxylate (R07387, EC 3.1.1.4). Catalysed by secretory phospholipase A2: PLA2G12B, 142031535, 142031577, 142031578, 142031579, PLA2G12A, PROCA1, 142034057, PLA2G1B, PLA2G3, PLA2G10; phospholipase B1, membrane-associated: PLB1; cytosolic phospholipase A2: 142032239, 142032241, 142032243, PLA2G4C; calcium-independent phospholipase A2: PLA2G6.
  2-Acetyl-1-alkyl-sn-glycero-3-phosphocholine <=> 1-Organyl-2-lyso-sn-glycero-3-phosphocholine. 2-Acetyl-1-alkyl-sn-glycero-3-phosphocholine + H2O <=> 1-Organyl-2-lyso-sn-glycero-3-phosphocholine + Acetate (R04452, EC 3.1.1.47). Catalysed by platelet-activating factor acetylhydrolase IB subunit alpha: PAFAH1B1 (142033246); platelet-activating factor acetylhydrolase IB subunit beta/gamma: PAFAH1B2 (142034253).
  1,2-Diacyl-sn-glycerol <=> Phosphatidate. ATP + 1,2-Diacyl-sn-glycerol <=> ADP + Phosphatidate (R02240, EC 2.7.1.107). Catalysed by diacylglycerol kinase (ATP): DGKQ (142026513), DGKZ (142032283), DGKD (142032841), 142033377, DGKE (142038708), DGKH (142039527), DGKA (142041045), DGKB (142041348), DGKI (142041854), DGKK (142043412).
  N-Acetyl-D-glucosamine 6-phosphate <=> D-Glucosamine 6-phosphate. N-Acetyl-D-glucosamine 6-phosphate + H2O <=> D-Glucosamine 6-phosphate + Acetate (R02059, EC 3.5.1.25). Catalysed by N-acetylglucosamine-6-phosphate deacetylase: AMDHD2 (142045660).
  cis-4-Hydroxy-D-proline <=> 1-Pyrroline-4-hydroxy-2-carboxylate. cis-4-Hydroxy-D-proline + Oxygen <=> 1-Pyrroline-4-hydroxy-2-carboxylate + Hydrogen peroxide (R04221, EC 1.4.3.3). Catalysed by D-amino-acid oxidase: DAO.
  3-(Methylthio)propanoate <=> 1,2-Dihydroxy-5-(methylthio)pent-1-en-3-one. 1,2-Dihydroxy-5-(methylthio)pent-1-en-3-one + Oxygen <=> 3-(Methylthio)propanoate + Formate + CO (R07363, EC 1.13.11.53). Catalysed by 1,2-dihydroxy-3-keto-5-methylthiopentene dioxygenase: ADI1.
  Ethylene oxide <=> Ethylene glycol. Ethylene oxide + H2O <=> Ethylene glycol (R05842, EC 3.3.2.10). Catalysed by soluble epoxide hydrolase / lipid-phosphate phosphatase: EPHX2 (142040723).
  Phytic acid <=> 1-Diphosinositol pentakisphosphate. ATP + Phytic acid <=> ADP + 1-Diphosinositol pentakisphosphate (R05799, EC 2.7.4.24). Catalysed by inositol-hexakisphosphate/diphosphoinositol-pentakisphosphate 1-kinase: PPIP5K2 (142026459), PPIP5K1 (142038877).
  1-Diphosinositol pentakisphosphate <=> 1D-myo-Inositol 1,5-bis(diphosphate) 2,3,4,6-tetrakisphosphate. ATP + 1-Diphosinositol pentakisphosphate <=> ADP + 1D-myo-Inositol 1,5-bis(diphosphate) 2,3,4,6-tetrakisphosphate (R10548, EC 2.7.4.21). Catalysed by inositol-hexakisphosphate 5-kinase: IP6K1 (142042740), IP6K2 (142042971), IP6K3 (142043432).
  Phytic acid <=> 5-PP-InsP5. ATP + Phytic acid <=> ADP + 5-PP-InsP5 (R09087, EC 2.7.4.21). Catalysed by inositol-hexakisphosphate 5-kinase: IP6K1, IP6K2, IP6K3.
  5-PP-InsP5 <=> 1D-myo-Inositol 1,5-bis(diphosphate) 2,3,4,6-tetrakisphosphate. ATP + 5-PP-InsP5 <=> ADP + 1D-myo-Inositol 1,5-bis(diphosphate) 2,3,4,6-tetrakisphosphate (R08964, EC 2.7.4.24). Catalysed by inositol-hexakisphosphate/diphosphoinositol-pentakisphosphate 1-kinase: PPIP5K2, PPIP5K1.
  Calcidiol <=> Secalciferol. Calcidiol + 2 Reduced adrenal ferredoxin + 2 H+ + Oxygen <=> Secalciferol + 2 Oxidized adrenal ferredoxin + H2O (R09516, EC 1.14.15.16). Catalysed by vitamin D3 24-hydroxylase: CYP24A1 (142028740).
  Calcitriol <=> Calcitetrol. Calcitriol + 2 Reduced adrenal ferredoxin + 2 H+ + Oxygen <=> Calcitetrol + 2 Oxidized adrenal ferredoxin + H2O (R09515, EC 1.14.15.16). Catalysed by vitamin D3 24-hydroxylase: CYP24A1.
  1-Acylglycerol <=> 1-Acyl-sn-glycerol 3-phosphate. ATP + 1-Acylglycerol <=> ADP + 1-Acyl-sn-glycerol 3-phosphate (R02757, EC 2.7.1.94). Catalysed by acylglycerol kinase: AGK (142041707).
  1-Acylglycerol <=> 1,2-Diacyl-sn-glycerol. Acyl-CoA + 1-Acylglycerol <=> CoA + 1,2-Diacyl-sn-glycerol (R03755, EC 2.3.1.22). Catalysed by 2-acylglycerol O-acyltransferase 3: 142037749; 2-acylglycerol O-acyltransferase 2: MOGAT2 (142041548); 2-acylglycerol O-acyltransferase 1: MOGAT1 (142032786).
  1-Acylglycerol <=> 1,2-Diacyl-sn-glycerol. 2,3-Dehydroacyl-CoA + 1-Acylglycerol <=> CoA + 1,2-Diacyl-sn-glycerol (R03756, EC 2.3.1.22). Catalysed by 2-acylglycerol O-acyltransferase 3: 142037749; 2-acylglycerol O-acyltransferase 2: MOGAT2; 2-acylglycerol O-acyltransferase 1: MOGAT1.
  Lactosylceramide <=> Globotriaosylceramide. H2O + Globotriaosylceramide <=> D-Galactose + Lactosylceramide (R05961, EC 3.2.1.22). Catalysed by alpha-galactosidase: GLA.
  Globotriaosylceramide <=> Globoside. H2O + Globoside <=> N-Acetyl-D-galactosamine + Globotriaosylceramide (R05963, EC 3.2.1.52). Catalysed by hexosaminidase: HEXB, HEXA.
  Globoside <=> Galactosylgloboside. UDP-D-galactose + Globoside <=> UDP + Galactosylgloboside (R05964, EC 2.4.1.-). Catalysed by beta-1,3-galactosyltransferase 5: B3GALT5.
  Galactosylgloboside <=> Monosialylgalactosylgloboside. CMP-N-acetylneuraminate + Galactosylgloboside <=> CMP + Monosialylgalactosylgloboside (R05967, EC 2.4.3.2). Catalysed by beta-galactoside alpha-2,3-sialyltransferase (sialyltransferase 4A): ST3GAL1; beta-galactoside alpha-2,3-sialyltransferase (sialyltransferase 4B): ST3GAL2.
  Monosialylgalactosylgloboside <=> V3(NeuAc)2-Gb5Cer. Monosialylgalactosylgloboside + CMP-N-acetylneuraminate <=> V3(NeuAc)2-Gb5Cer + CMP (R13175, EC 2.4.3.8). Catalysed by alpha-N-acetylneuraminate alpha-2,8-sialyltransferase (sialyltransferase 8A): ST8SIA1.
  Globoside <=> IV4-alpha-Gal-Gb4Cer. UDP-D-galactose + Globoside <=> UDP + IV4-alpha-Gal-Gb4Cer (R11376, EC 2.4.1.228). Catalysed by lactosylceramide 4-alpha-galactosyltransferase: 142042211, 142042212.
  IV4-alpha-Gal-Gb4Cer <=> NORint. UDP-N-acetyl-D-galactosamine + IV4-alpha-Gal-Gb4Cer <=> UDP + NORint (R11379, EC 2.4.1.79). Catalysed by galactosylgalactosylglucosylceramide beta-D-acetylgalactosaminyltransferase: B3GALNT1.
  NORint <=> NOR2 antigen. UDP-D-galactose + NORint <=> UDP + NOR2 antigen (R11377, EC 2.4.1.228). Catalysed by lactosylceramide 4-alpha-galactosyltransferase: 142042211, 142042212.
  GM3 <=> GM2. UDP-N-acetyl-D-galactosamine + GM3 <=> UDP + GM2 (R05939, EC 2.4.1.92). Catalysed by (N-Acetylneuraminyl)-galactosylglucosylceramide N-acetylgalactosaminyltransferase: B4GALNT1 (142040972).
  GM1 <=> GD1a. CMP-N-acetylneuraminate + GM1 <=> CMP + GD1a (R05942, EC 2.4.3.2). Catalysed by beta-galactoside alpha-2,3-sialyltransferase (sialyltransferase 4A): ST3GAL1; beta-galactoside alpha-2,3-sialyltransferase (sialyltransferase 4B): ST3GAL2.
  GD1a <=> GT1a. CMP-N-acetylneuraminate + GD1a <=> CMP + GT1a (R05943, EC 2.4.3.-). Catalysed by alpha-N-acetyl-neuraminate alpha-2,8-sialyltransferase (sialyltransferase 8E): ST8SIA5.
  GM2 <=> GM1. GM1 + H2O <=> GM2 + D-Galactose (R06010, EC 3.2.1.23). Catalysed by beta-galactosidase: GLB1.
  GM3 <=> GM2. GM2 + H2O <=> GM3 + N-Acetyl-D-galactosamine (R06004, EC 3.2.1.52). Catalysed by hexosaminidase: HEXB, HEXA.
  GD3 <=> GD2. UDP-N-acetyl-D-galactosamine + GD3 <=> UDP + GD2 (R05946, EC 2.4.1.92). Catalysed by (N-Acetylneuraminyl)-galactosylglucosylceramide N-acetylgalactosaminyltransferase: B4GALNT1.
  GD1b <=> GT1b. CMP-N-acetylneuraminate + GD1b <=> CMP + GT1b (R05949, EC 2.4.3.2). Catalysed by beta-galactoside alpha-2,3-sialyltransferase (sialyltransferase 4A): ST3GAL1; beta-galactoside alpha-2,3-sialyltransferase (sialyltransferase 4B): ST3GAL2.
  GT1b <=> GQ1b. CMP-N-acetylneuraminate + GT1b <=> CMP + GQ1b (R05950, EC 2.4.99.-). Catalysed by alpha-N-acetyl-neuraminate alpha-2,8-sialyltransferase (sialyltransferase 8E): ST8SIA5.
  GT3 <=> GT2. UDP-N-acetyl-D-galactosamine + GT3 <=> UDP + GT2 (R05952, EC 2.4.1.92). Catalysed by (N-Acetylneuraminyl)-galactosylglucosylceramide N-acetylgalactosaminyltransferase: B4GALNT1.
  Choline phosphate <=> Choline. Choline phosphate + H2O <=> Choline + Orthophosphate (R06871, EC 3.1.3.75). Catalysed by phosphoethanolamine/phosphocholine phosphatase: PHOSPHO1 (142034693).
  Phosphatidylethanolamine <=> Phosphatidate. Phosphatidylethanolamine + H2O <=> Ethanolamine + Phosphatidate (R02051, EC 3.1.4.4). Catalysed by phospholipase D1/2: PLD1; phospholipase D3/4: PLD3, PLD4.
  Phosphatidylethanolamine <=> Phosphatidylserine. Phosphatidylethanolamine + L-Serine <=> Phosphatidylserine + Ethanolamine (R07376, EC 2.7.8.29). Catalysed by phosphatidylserine synthase 2: PTDSS2 (142040527).
  CDP-diacylglycerol <=> Phosphatidylglycerophosphate. CDP-diacylglycerol + sn-Glycerol 3-phosphate <=> CMP + Phosphatidylglycerophosphate (R01801, EC 2.7.8.5). Catalysed by CDP-diacylglycerol---glycerol-3-phosphate 3-phosphatidyltransferase: PGS1 (142038605).
  CDP-diacylglycerol + Phosphatidylglycerol <=> Cardiolipin. Phosphatidylglycerol + CDP-diacylglycerol <=> Cardiolipin + CMP (R02030, EC 2.7.8.41). Catalysed by cardiolipin synthase (CMP-forming): CRLS1 (142034413).
  D-Glucose 6-phosphate <=> D-Glucose. ATP + D-Glucose <=> ADP + D-Glucose 6-phosphate (R00299, EC 2.7.1.2). Catalysed by glucokinase: GCK.
  D-Glucose 6-phosphate <=> D-Glucose. D-Glucose 6-phosphate + H2O <=> D-Glucose + Orthophosphate (R00303, EC 3.1.3.9). Catalysed by glucose-6-phosphatase: G6PC2, G6PC3, G6PC1.
  D-Glucose 6-phosphate <=> D-Fructose 6-phosphate (R00771, EC 5.3.1.9). Catalysed by glucose-6-phosphate isomerase: GPI.
  D-Glucose 6-phosphate <=> 1D-myo-Inositol 3-phosphate (R07324, EC 5.5.1.4). Catalysed by myo-inositol-1-phosphate synthase: ISYNA1 (142035653).
  D-Ornithine <=> 5-Amino-2-oxopentanoic acid. D-Ornithine + H2O + Oxygen <=> 5-Amino-2-oxopentanoic acid + Ammonia + Hydrogen peroxide (R02457, EC 1.4.3.3). Catalysed by D-amino-acid oxidase: DAO.
  Lactosylceramide <=> Glucosylceramide. Lactosylceramide + H2O <=> Glucosylceramide + D-Galactose (R03355, EC 3.2.1.23). Catalysed by beta-galactosidase: GLB1.
  Lactosylceramide <=> GA2. UDP-N-acetyl-D-galactosamine + Lactosylceramide <=> UDP + GA2 (R05938, EC 2.4.1.92). Catalysed by (N-Acetylneuraminyl)-galactosylglucosylceramide N-acetylgalactosaminyltransferase: B4GALNT1.
  Asialo-GM1 <=> GM1b. CMP-N-acetylneuraminate + Asialo-GM1 <=> CMP + GM1b (R05957, EC 2.4.3.2). Catalysed by beta-galactoside alpha-2,3-sialyltransferase (sialyltransferase 4A): ST3GAL1; beta-galactoside alpha-2,3-sialyltransferase (sialyltransferase 4B): ST3GAL2.
  GM1b <=> GD1c. CMP-N-acetylneuraminate + GM1b <=> CMP + GD1c (R05958). Catalysed by alpha-N-acetyl-neuraminate alpha-2,8-sialyltransferase (sialyltransferase 8E): ST8SIA5.
  Lactosylceramide <=> Lactosylceramide sulfate. 3'-Phosphoadenylyl sulfate + Lactosylceramide <=> Adenosine 3',5'-bisphosphate + Lactosylceramide sulfate (R12960, EC 2.8.2.11). Catalysed by galactosylceramide sulfotransferase: GAL3ST1.
  Lactosylceramide sulfate <=> Gangliotriaosylceramide-II3 sulfate. UDP-N-acetyl-D-galactosamine + Lactosylceramide sulfate <=> UDP + Gangliotriaosylceramide-II3 sulfate (R12962, EC 2.4.1.92). Catalysed by (N-Acetylneuraminyl)-galactosylglucosylceramide N-acetylgalactosaminyltransferase: B4GALNT1.
  Lactosylceramide sulfate <=> Gangliotriaosylceramide-II3 sulfate. Gangliotriaosylceramide-II3 sulfate + H2O <=> Lactosylceramide sulfate + N-Acetyl-D-galactosamine (R12963, EC 3.2.1.52). Catalysed by hexosaminidase: HEXB, HEXA.
  Lactosylceramide <=> Lactosylceramide sulfate. Lactosylceramide sulfate + H2O <=> Lactosylceramide + Sulfate (R12961, EC 3.1.6.8). Catalysed by arylsulfatase A: ARSA.
  Glutathione <=> Cys-Gly. Glutathione + H2O <=> Cys-Gly + L-Glutamate (R00494, EC 3.4.19.13). Catalysed by gamma-glutamyltranspeptidase / glutathione hydrolase: GGT7 (142045012); gamma-glutamyltranspeptidase / glutathione hydrolase / leukotriene-C4 hydrolase: GGT1 (142036453), GGT5 (142037340).
  Cys-Gly <=> Glycine + L-Cysteine. Cys-Gly + H2O <=> L-Cysteine + Glycine (R00899, EC 3.4.11.2). Catalysed by aminopeptidase N: ANPEP (142038857).
  Glutathione <=> (5-L-Glutamyl)-L-amino acid. Glutathione + L-Amino acid <=> Cys-Gly + (5-L-Glutamyl)-L-amino acid (R01262, EC 2.3.2.2). Catalysed by gamma-glutamyltranspeptidase / glutathione hydrolase: GGT7; gamma-glutamyltranspeptidase / glutathione hydrolase / leukotriene-C4 hydrolase: GGT1, GGT5.
  (5-L-Glutamyl)-L-amino acid <=> 5-Oxoproline. (5-L-Glutamyl)-L-amino acid <=> 5-Oxoproline + L-Amino acid (R03749, EC 4.3.2.9). Catalysed by gamma-glutamylcyclotransferase: GGCT.
  Glutathione <=> R-S-Glutathione. RX + Glutathione <=> Halide + R-S-Glutathione (R03522, EC 2.5.1.18). Catalysed by prostaglandin-H2 D-isomerase / glutathione transferase: HPGDS (142040770); glutathione S-transferase kappa 1: GSTK1 (142033968); glutathione transferase: LANCL1 (142031072).
  R-S-Glutathione <=> R-S-Cysteinylglycine. R-S-Glutathione + H2O <=> R-S-Cysteinylglycine + L-Glutamate (R03916, EC 2.3.2.2). Catalysed by gamma-glutamyltranspeptidase / glutathione hydrolase: GGT7; gamma-glutamyltranspeptidase / glutathione hydrolase / leukotriene-C4 hydrolase: GGT1, GGT5.
  R-S-Cysteinylglycine <=> S-Substituted L-cysteine. R-S-Cysteinylglycine + H2O <=> S-Substituted L-cysteine + Glycine (R04951, EC 3.4.11.2). Catalysed by aminopeptidase N: ANPEP.
  Glutathione disulfide <=> Glutathione. 2 Glutathione + NADP+ <=> Glutathione disulfide + NADPH + H+ (R00115, EC 1.8.1.7). Catalysed by glutathione reductase (NADPH): GSR (142035919).
  Glutathione <=> 5-Oxoproline + Cys-Gly. Glutathione <=> Cys-Gly + 5-Oxoproline (R11861, EC 4.3.2.7). Catalysed by glutathione-specific gamma-glutamylcyclotransferase: CHAC1 (142032266), CHAC2 (142034313).
  Glutathione disulfide <=> Glutathione. Hydrogen peroxide + 2 Glutathione <=> Glutathione disulfide + 2 H2O (R00274, EC 1.11.1.9). Catalysed by glutathione peroxidase: GPX8 (142027515), GPX7 (142035228), GPX2 (142040486), GPX1 (142042734), GPX3 (142044193).
  Glutathione disulfide <=> Glutathione. Insulin + 2 Glutathione <=> Reduced insulin + Glutathione disulfide (R02824, EC 1.8.4.2). Catalysed by protein-disulfide reductase (glutathione): TXNDC12 (142035219).
  Glutathione disulfide <=> Glutathione. Protein dithiol + Glutathione disulfide <=> Protein disulfide + 2 Glutathione (R03915, EC 1.8.4.2). Catalysed by protein-disulfide reductase (glutathione): TXNDC12.
  Glutathione disulfide <=> Glutathione. 2 Glutathione + ROOH <=> Glutathione disulfide + H2O + ROH (R12578, EC 1.11.1.27). Catalysed by peroxiredoxin 6: PRDX6.
  Lc4Cer <=> 3'-isoLM1. CMP-N-acetylneuraminate + Lc4Cer <=> CMP + 3'-isoLM1 (R06153, EC 2.4.3.6). Catalysed by N-acetyllactosaminide alpha-2,3-sialyltransferase (sialyltransferase 6): ST3GAL3 (142036140); beta-galactoside alpha-2,3-sialyltransferase (sialyltransferase 4C): ST3GAL4 (142034164).
  3'-isoLM1 <=> Fuc-3'-isoLM1. GDP-L-fucose + 3'-isoLM1 <=> GDP + Fuc-3'-isoLM1 (R06165, EC 2.4.1.65). Catalysed by galactoside 3(4)-fucosyltransferase 3: 142035397.
  IV2Fuc-Lc4Cer <=> IV2Fuc,III4Fuc-Lc4Cer. GDP-L-fucose + IV2Fuc-Lc4Cer <=> GDP + IV2Fuc,III4Fuc-Lc4Cer (R06163, EC 2.4.1.65). Catalysed by galactoside 3(4)-fucosyltransferase 3: 142035397.
  Type IB glycolipid <=> BLeb glycolipid. GDP-L-fucose + Type IB glycolipid <=> GDP + BLeb glycolipid (R06164, EC 2.4.1.65). Catalysed by galactoside 3(4)-fucosyltransferase 3: 142035397.
  nLc5Cer <=> nLc6Cer. UDP-D-galactose + nLc5Cer <=> UDP + nLc6Cer (R06033, EC 2.4.1.-). Catalysed by beta-1,4-galactosyltransferase 1: B4GALT1; beta-1,4-galactosyltransferase 3: 142033860, B4GALT3; beta-1,4-galactosyltransferase 4: B4GALT4.
  nLc6Cer <=> (Gal)3 (Glc)1 (GlcNAc)3 (Cer)1. UDP-N-acetyl-D-glucosamine + nLc6Cer <=> UDP + G00077 (R06189, EC 2.4.1.150). Catalysed by N-acetyllactosaminide beta-1,6-N-acetylglucosaminyltransferase: GCNT2 (142042286).
  Type II B antigen <=> III3,IV2Fuca,IV3Gala-nLc4-Cer. Type II B antigen + GDP-L-fucose <=> III3,IV2Fuca,IV3Gala-nLc4-Cer + GDP (R13174, EC 2.4.1.65). Catalysed by galactoside 3(4)-fucosyltransferase 3: 142035397.
  IV2Fuc-nLc4Cer <=> III3,IV2Fuc-nLc4Cer. GDP-L-fucose + IV2Fuc-nLc4Cer <=> GDP + III3,IV2Fuc-nLc4Cer (R06095, EC 2.4.1.152, 2.4.1.65). Catalysed by galactoside 3(4)-fucosyltransferase 3: 142035397; 4-galactosyl-N-acetylglucosaminide 3-alpha-L-fucosyltransferase: FUT9 (142039629).

Name of this pathway: Metabolic pathways - Buteo buteo (common buzzard)
KEGG pathway bbut01100
